One subsystem of filtered-Reactions.tbl (DriesClose/Validation-PaRMMoSaHN), a genome-scale metabolic model of an organism or community that the file does not name: 3 reactions and 1 gene.

1. 3-Oxopropanoate:NAD+ oxidoreductase (decarboxylating, CoA-acetylating), EC 1.2.1.18
   NAD + CoA + 3-Oxopropanoate → CO2 + NADH + Acetyl-CoA  (cytosol)
   Genes: OCPOBL_13455

2. 3-Oxopropanoate:NADP+ oxidoreductase (decarboxylating, CoA-acetylating), EC 1.2.1.18
   NADP + CoA + 3-Oxopropanoate → CO2 + NADPH + Acetyl-CoA  (cytosol)
   Genes: OCPOBL_13455

3. 3-oxopropanoate:NADP+ oxidoreductase (CoA-malonylating), EC 1.2.1.18
   NADP + CoA + 3-Oxopropanoate ⇌ H+ + NADPH + Malonyl-CoA  (cytosol)
   Genes: OCPOBL_13455

Subsystem: acrylate degradation